Glycosylphosphatidylinositol (gpi)-anchor biosynthesis in Saccharomyces cerevisiae S288C
Subsystem of Model Exported from COBRA Toolbox (hongzhonglu/yeast_GEM_multi_omics_analysis), a genome-scale metabolic model of Saccharomyces cerevisiae S288C. It holds 3 reactions and 4 genes.

- 6-(alpha-D-glucosaminyl)-1-phosphatidyl-1D-myo-inositol + palmitoyl-CoA <-> 6-(alpha-D-glucosaminyl)-O-acyl-1-phosphatidyl-1D-myo-inositol + coenzyme A in the cytoplasm. acylation of GPI inositol at 2 position, GPI-anchor assembly, step 3, encoded by GWT1.
- 6-O-{alpha-D-mannosyl-(1->2)-alpha-D-mannosyl-(1->6)-2-O-[(2-aminoethyl)phosphoryl]-alpha-D-mannosyl-(1->4)-alpha-D-glucosaminyl}-O-acyl-1-phosphatidyl-1D-myo-inositol + phosphatidylethanolamine backbone <-> 6-[6-(2-aminoethylphosphoryl)-alpha-mannosyl-(1->6)-2-(2-aminoethylphosphoryl)-alpha-mannosyl-(1->6)-alpha-2-(2-aminoethylphosphoryl)mannosyl-(1->4)-alpha-glucosaminyl]-O-acyl-1-phosphatidyl-1D-myo-inositol + diglyceride backbone in the cytoplasm. GPI-anchor assembly, step 9, encoded by GPI11 or GPI13.
- dolichyl D-mannosyl phosphate + G00149 <-> dolichyl phosphate + H+ + G00140 in the cytoplasm. GPI mannosyltransferase 4 (EC 2.4.1.-) (GPI mannosyltransferase IV) (GPI-MT-IV), encoded by SMP3. added after new annotation (PR #142)

Genes: GWT1, GPI11, GPI13, SMP3